Retinol metabolism in Lactobacillus delbrueckii subsp. delbrueckii DSM 20074 = JCM 1012
Subsystem of Lactobacillus delbrueckii subsp. delbrueckii DSM 20074 = JCM 1012 (Tjmoutinho/Lactobacillus), a genome-scale metabolic model of Lactobacillus delbrueckii subsp. delbrueckii DSM 20074 = JCM 1012. It holds 4 reactions and 4 genes.
The model file names no subsystems; reactions are grouped by the subsystem or pathway that their identifiers have in BiGG, VMH, KEGG or MetaCyc, so a group may be only a fragment of its pathway.

1. Palmitoyl-CoA:retinol O-acyltransferase (rxn01701_c), EC 2.3.1.76
   Palmitoyl-CoA + Retinol ⇌ CoA + Retinol palmitate  (cytosol)
   Genes: 1423823_._3_._peg_._911

2. Acyl-CoA:retinol O-acyltransferase (rxn06160_c), EC 2.3.1.76
   Retinol + Acyl-CoA ⇌ CoA + H+ + Retinyl ester  (cytosol)
   Genes: 1423823_._3_._peg_._911

3. Retinol:NAD+ oxidoreductase (rxn01530_c), EC 1.1.1.1, 1.1.1.105
   NAD + Retinol ⇌ NADH + H+ + Retinal  (cytosol)
   Genes: 1423823_._3_._peg_._122 or 1423823_._3_._peg_._1293 or 1423823_._3_._peg_._1478

4. Palmitoyl-CoA:retinol O-acyltransferase (rxn11892_c), EC 2.3.1.76
   Palmitoyl-CoA + 11-cis-Retinol ⇌ CoA + 11-cis-Retinyl palmitate  (cytosol)
   Genes: 1423823_._3_._peg_._911